# Cardiolipin Biosynthesis CL(8:0/a-17:0/i-17:0/19:0) (PW371795)

Organism: Homo sapiens
Category: Metabolic

## Summary
Cardiolipin (CL) is an important component of the inner mitochondrial membrane where it constitutes about 20% of the total lipid composition. It is essential for the optimal function of numerous enzymes that are involved in mitochondrial energy metabolism (Wikipedia). Cardiolipin biosynthesis occurs mainly in the mitochondria, but there also exists an alternative synthesis route for CDP-diacylglycerol that takes place in the endoplasmic reticulum. This second route may supplement this pathway. All membrane-localized enzymes are coloured dark green in the image. First, dihydroxyacetone phosphate (or glycerone phosphate) from glycolysis is used by the cytosolic enzyme glycerol-3-phosphate dehydrogenase [NAD(+)] to synthesize sn-glycerol 3-phosphate. Second, the mitochondrial outer membrane enzyme glycerol-3-phosphate acyltransferase esterifies an acyl-group to the sn-1 position of sn-glycerol 3-phosphate to form 1-acyl-sn-glycerol 3-phosphate (lysophosphatidic acid or LPA). Third, the enzyme 1-acyl-sn-glycerol-3-phosphate acyltransferase converts LPA into phosphatidic acid (PA or 1,2-diacyl-sn-glycerol 3-phosphate) by esterifying an acyl-group to the sn-2 position of the glycerol backbone. PA is then transferred to the inner mitochondrial membrane to continue cardiolipin synthesis. Fourth, magnesium-dependent phosphatidate cytidylyltransferase catalyzes the conversion of PA into CDP-diacylglycerol. Fifth, CDP-diacylglycerol--glycerol-3-phosphate 3-phosphatidyltransferase synthesizes phosphatidylglycerophosphate (PGP). Sixth, phosphatidylglycerophosphatase and protein-tyrosine phosphatase dephosphorylates PGP to form phosphatidylglycerol (PG). Last, cardiolipin synthase catalyzes the synthesis of cardiolipin by transferring a phosphatidyl group from a second CDP-diacylglycerol to PG. It requires a divalent metal cation cofactor.

## Reactions among these elements
1. Dihydroxyacetone phosphate + NADH => Glycerol 3-phosphate + NAD; catalyst: Glycerol-3-phosphate dehydrogenase [NAD(+)], cytoplasmic (GPD1)
2. Octanoyl-CoA + Glycerol 3-phosphate => Coenzyme A + LysoPA(8:0/0:0); catalyst: Glycerol-3-phosphate acyltransferase (GPAM)
3. LysoPA(8:0/0:0) + Anteisoheptadecanoyl-CoA => Coenzyme A + PA(8:0/a-17:0); catalyst: 1-Acyl-sn-glycerol-3-phosphate acyltransferase epsilon

## Proteins
Glycerol-3-phosphate dehydrogenase [NAD(+)], cytoplasmic (GPD1, P21695); 1-Acyl-sn-glycerol-3-phosphate acyltransferase epsilon (AGPAT5, Q9NUQ2); Phosphatidate cytidylyltransferase 2 (CDS2, O95674); CDP-diacylglycerol--glycerol-3-phosphate 3-phosphatidyltransferase, mitochondrial (PGS1, Q32NB8); Phosphatidylglycerophosphatase and protein-tyrosine phosphatase 1 (PTPMT1, Q8WUK0); Cardiolipin synthase (CRLS1, Q9UJA2); Glycerol-3-phosphate acyltransferase

## Genes in the diagram
GPAM

## Metabolites
Anteisoheptadecanoyl-CoA; Coenzyme A; Cytidine monophosphate; Cytidine triphosphate; Dihydroxyacetone phosphate; Glycerol 3-phosphate; Hydrogen Ion; LysoPA(8:0/0:0); NAD; NADH; Octanoyl-CoA; PA(8:0/a-17:0); PG(16:0/16:0); Phosphate; Pyrophosphate; Water

## References
PMID 16678169, PMID 21173190, PMID 22409430, PMID 16460752